A KEGG organism pathway
Organism: Anaerococcus vaginalis (Prokaryotes > Bacteria > other Bacillota > Anaerococcus)
Derived from the reference map by orthology, which does not show that the pathway is active here.

Reactions:
Acetoacetyl-[acp] => (3R)-3-Hydroxybutanoyl-[acyl-carrier protein]. (3R)-3-Hydroxybutanoyl-[acyl-carrier protein] + NADP+ <=> Acetoacetyl-[acp] + NADPH + H+ (R04533, EC 1.1.1.100). Catalysed by 3-oxoacyl-[acyl-carrier protein] reductase: fabG (I6H45_02510).
3-Oxohexanoyl-[acp] => (3R)-3-Hydroxyhexanoyl-[acyl-carrier protein]. (3R)-3-Hydroxyhexanoyl-[acyl-carrier protein] + NADP+ <=> 3-Oxohexanoyl-[acp] + NADPH + H+ (R04953, EC 1.1.1.100). Catalysed by 3-oxoacyl-[acyl-carrier protein] reductase: fabG.
3-Oxooctanoyl-[acp] => (3R)-3-Hydroxyoctanoyl-[acyl-carrier protein]. (3R)-3-Hydroxyoctanoyl-[acyl-carrier protein] + NADP+ <=> 3-Oxooctanoyl-[acp] + NADPH + H+ (R04536, EC 1.1.1.100). Catalysed by 3-oxoacyl-[acyl-carrier protein] reductase: fabG.
3-Oxodecanoyl-[acp] => (3R)-3-Hydroxydecanoyl-[acyl-carrier protein]. (3R)-3-Hydroxydecanoyl-[acyl-carrier protein] + NADP+ <=> 3-Oxodecanoyl-[acp] + NADPH (R04534, EC 1.1.1.100). Catalysed by 3-oxoacyl-[acyl-carrier protein] reductase: fabG.
3-Oxododecanoyl-[acp] => (3R)-3-Hydroxydodecanoyl-[acyl-carrier protein]. (3R)-3-Hydroxydodecanoyl-[acyl-carrier protein] + NADP+ <=> 3-Oxododecanoyl-[acp] + NADPH + H+ (R04964, EC 1.1.1.100). Catalysed by 3-oxoacyl-[acyl-carrier protein] reductase: fabG.
3-Oxotetradecanoyl-[acp] => (3R)-3-Hydroxytetradecanoyl-[acyl-carrier protein]. (3R)-3-Hydroxytetradecanoyl-[acyl-carrier protein] + NADP+ <=> 3-Oxotetradecanoyl-[acp] + NADPH + H+ (R04566, EC 1.1.1.100). Catalysed by 3-oxoacyl-[acyl-carrier protein] reductase: fabG.
3-Oxohexadecanoyl-[acp] => (3R)-3-Hydroxypalmitoyl-[acyl-carrier protein]. (3R)-3-Hydroxypalmitoyl-[acyl-carrier protein] + NADP+ <=> 3-Oxohexadecanoyl-[acp] + NADPH + H+ (R04543, EC 1.1.1.100). Catalysed by 3-oxoacyl-[acyl-carrier protein] reductase: fabG.
(S)-3-Hydroxyhexadecanoyl-CoA <=> 3-Oxopalmitoyl-CoA. (S)-3-Hydroxyhexadecanoyl-CoA + NAD+ <=> 3-Oxopalmitoyl-CoA + NADH + H+ (R04737, EC 1.1.1.35). Catalysed by 3-hydroxyacyl-CoA dehydrogenase: I6H45_00040.
(S)-3-Hydroxytetradecanoyl-CoA <=> 3-Oxotetradecanoyl-CoA. (S)-3-Hydroxytetradecanoyl-CoA + NAD+ <=> 3-Oxotetradecanoyl-CoA + NADH (R04739, EC 1.1.1.35). Catalysed by 3-hydroxyacyl-CoA dehydrogenase: I6H45_00040.
(S)-3-Hydroxydodecanoyl-CoA <=> 3-Oxododecanoyl-CoA. (S)-3-Hydroxydodecanoyl-CoA + NAD+ <=> 3-Oxododecanoyl-CoA + NADH + H+ (R04741, EC 1.1.1.35). Catalysed by 3-hydroxyacyl-CoA dehydrogenase: I6H45_00040.
(S)-Hydroxydecanoyl-CoA <=> 3-Oxodecanoyl-CoA. (S)-Hydroxydecanoyl-CoA + NAD+ <=> 3-Oxodecanoyl-CoA + NADH + H+ (R04743, EC 1.1.1.35). Catalysed by 3-hydroxyacyl-CoA dehydrogenase: I6H45_00040.
(S)-3-Hydroxyoctanoyl-CoA <=> 3-Oxooctanoyl-CoA. (S)-3-Hydroxyoctanoyl-CoA + NAD+ <=> 3-Oxooctanoyl-CoA + NADH + H+ (R04745, EC 1.1.1.35). Catalysed by 3-hydroxyacyl-CoA dehydrogenase: I6H45_00040.
Hexanoyl-CoA => trans-Hex-2-enoyl-CoA. Hexanoyl-CoA + FAD <=> trans-Hex-2-enoyl-CoA + FADH2 (R04751, EC 1.3.8.1). Catalysed by butyryl-CoA dehydrogenase: I6H45_02080.
(S)-Hydroxyhexanoyl-CoA <=> 3-Oxohexanoyl-CoA. (S)-Hydroxyhexanoyl-CoA + NAD+ <=> 3-Oxohexanoyl-CoA + NADH + H+ (R04748, EC 1.1.1.35). Catalysed by 3-hydroxyacyl-CoA dehydrogenase: I6H45_00040.
3-Oxohexanoyl-CoA <=> Butanoyl-CoA + Acetyl-CoA. Acetyl-CoA + Butanoyl-CoA <=> CoA + 3-Oxohexanoyl-CoA (R01177, EC 2.3.1.9). Catalysed by acetyl-CoA C-acetyltransferase: I6H45_05415.
Butanoyl-CoA <=> Crotonoyl-CoA. Butanoyl-CoA + FAD <=> FADH2 + Crotonoyl-CoA (R01175, EC 1.3.8.1). Catalysed by butyryl-CoA dehydrogenase: I6H45_02080.
(S)-3-Hydroxybutanoyl-CoA <=> Acetoacetyl-CoA. (S)-3-Hydroxybutanoyl-CoA + NAD+ <=> Acetoacetyl-CoA + NADH + H+ (R01975, EC 1.1.1.35). Catalysed by 3-hydroxyacyl-CoA dehydrogenase: I6H45_00040.
Acetoacetyl-CoA <=> Acetyl-CoA. 2 Acetyl-CoA <=> CoA + Acetoacetyl-CoA (R00238, EC 2.3.1.9). Catalysed by acetyl-CoA C-acetyltransferase: I6H45_05415.
3-Oxostearoyl-[acp] => (3R)-3-Hydroxyoctadecanoyl-[acyl-carrier protein]. 3-Oxostearoyl-[acp] + NADPH + H+ <=> (3R)-3-Hydroxyoctadecanoyl-[acyl-carrier protein] + NADP+ (R07763, EC 1.1.1.100). Catalysed by 3-oxoacyl-[acyl-carrier protein] reductase: fabG.

This pathway is Fatty acid metabolism - Anaerococcus vaginalis.
KEGG pathway avg01212
Class: Pathway map
